46506.2062 (emmamglass/Bacterial_Pathogens_GENRE_Database): Phenylalanine, tyrosine and tryptophan biosynthesis
Organism: Bacteroides stercoris
17 reactions and 20 genes.
The model file names no subsystems; reactions are grouped by the subsystem or pathway that their identifiers have in BiGG, VMH, KEGG or MetaCyc, so a group may be only a fragment of its pathway.
Gene identifiers with a prefix, such as bhl:Bache_0073, appear to be sequence matches in KEGG and can belong to other species.

reaction | equation | compartment | EC | gene rule | PMID
rxn19253_c: L-Arogenate hydro-lyase (decarboxylating) | Pretyrosine + H+ -> H2O + CO2 + L-Phenylalanine | cytosol | 4.2.1.51, 4.2.1.91 | bhl:Bache_0073 | -
rxn27110_c: Shikimate 5-Dehydrogenase | Shikimate + NADP <-> NADPH + H+ + 3-Dehydroshikimate | cytosol | 1.1.1.25, 1.1.1.282 | puv:PUV_21100 or bun:Bun01g_16710 | -
rxn30580_c: 3-DEHYDROQUINATE-DEHYDRATASE-RXN | 5-Dehydroquinate <-> 3-Dehydroshikimate + H2O | cytosol | 4.2.1.10 | bhl:Bache_0877 or puv:PUV_21100 | -
rxn32559_c: 3-Dehydroquinate-Synthase-Rxn.D | DAHP -> Phosphate + 5-Dehydroquinate | cytosol | 4.2.3.4 | bcel:BcellWH2_03884 | -
rxn38710_c: ATP:shikimate 3-phosphotransferase | ATP + Shikimate <-> ADP + H+ + 3-phosphoshikimate | cytosol | 2.7.1.71 | bis:DXK01_003500 | -
rxn33166_c: 3-Phosphoshikimate 1-Carboxyvinyltransferase | 3-phosphoshikimate + Phosphoenolpyruvate -> Phosphate + 5-O--1-Carboxyvinyl-3-phosphoshikimate | cytosol | 2.5.1.19 | een:BBD30_05545 or bhl:Bache_1226 | -
rxn32460_c: Chorismate Synthase | 5-O--1-Carboxyvinyl-3-phosphoshikimate -> Phosphate + Chorismate | cytosol | 4.2.3.5 | bhf:C3V43_05895 | -
rxn33299_c: Chorismate Mutase | Chorismate -> Prephenate | cytosol | 5.4.99.5 | bun:Bun01g_00840 | -
rxn33346_c: Prephenate Dehydratase | H+ + Prephenate -> Phenylpyruvate + H2O + CO2 | cytosol | 4.2.1.51, 4.2.1.91 | bhl:Bache_0073 | -
rxn33078_c: Prephenate Dehydrogenase | NAD + Prephenate -> NADH + CO2 + p-hydroxyphenylpyruvate | cytosol | 1.3.1.12 | pfus:ADJ77_03710 | -
rxn38043_c: ANS | L-Glutamine + Chorismate -> Pyruvate + L-Glutamate + H+ + Anthranilate | cytosol | 4.1.3.27 | bhl:Bache_2062 or bcel:BcellWH2_05249 | -
rxn38274_c: ANPRT | Anthranilate + PRPP -> PPi + H+ + N-5-phosphoribosyl-anthranilate | cytosol | 2.4.2.18 | daa:AKL17_1428 or bis:DXK01_015335 | -
rxn28082_c: Pra Isomerase | N-5-phosphoribosyl-anthranilate <-> 1-(2-carboxyphenylamino)-1-deoxyribulose 5-phosphate | cytosol | 5.3.1.24 | bun:Bun01g_29380 | -
rxn33706_c: 1-(2-Carboxyphenylamino)-1-deoxy-D-ribulose-5-phosphate | H+ + 1-(2-carboxyphenylamino)-1-deoxyribulose 5-phosphate -> H2O + CO2 + Indoleglycerol phosphate | cytosol | 4.1.1.48 | bcel:BcellWH2_05246 | -
rxn33281_c: (1S,2R)-1-C-(Indol-3-Yl)Glycerol 3-Phosphate D-Glyceraldehyde-3-Phosphate-Lyase | Indoleglycerol phosphate <-> indol + Glyceraldehyde3-phosphate | cytosol | 4.1.2.8, 4.2.1.20 | bun:Bun01g_29390 or bun:Bun01g_33260 or bcel:BcellWH2_05250 | -
rxn30979_c: L-Serine hydro-lyase (adding indoleglycerol-phosphate) | L-Serine + indol -> L-Tryptophan + H2O | cytosol | 4.2.1.122, 4.2.1.20 | bun:Bun01g_29390 or bun:Bun01g_33260 or bcel:BcellWH2_05250 | -
rxn32242_c: Chorismate Pyruvate-Lyase (Amino-Accepting; Anthranilate-Forming) | NH3 + Chorismate -> H2O + Pyruvate + H+ + Anthranilate | cytosol | 4.1.3.27 | bhl:Bache_2062 or bcel:BcellWH2_05249 | -